1407463.3 (emmamglass/PATHGENN): Exchange and demand reactions
Organism: Helicobacter pylori BM012S
43 reactions.

Boundary reactions, cytosol, both ways: 2-Oxoglutarate; H2CO3; N2; H2S2O3.
Boundary reactions, extracellular, both ways: Folate; Co2+; Riboflavin; HYXN; Cytosine; L-Tyrosine; L-Threonine; L-Tryptophan; Mn2+; L-Histidine; Phosphate; BIOT; L-Cysteine; L-Proline; L-Lysine; PAN; L-Arginine; L-Isoleucine; L-Methionine; Mg; Pyridoxol; Nicotinamide; L-Leucine; L-Valine; Fe2+; Cl-; Ca2+; Na+; K+; L-Alanine; L-Asparagine; L-Aspartate; L-Glutamine; L-Glutamate; Glycine; L-Phenylalanine; L-Serine; D-Glucose.
Boundary reactions, cytosol, leaves the system: Biomass.